Glycine, serine and threonine metabolism in an organism or community that the file does not name
Subsystem of iMF721_SMBL3FBC2 (mfondi/CDKL5_recombinant_production), a genome-scale metabolic model of an organism or community that the file does not name. It holds 28 reactions and 32 genes.
The model file names no subsystems; reactions are grouped by the subsystem or pathway that their identifiers have in BiGG, VMH, KEGG or MetaCyc, so a group may be only a fragment of its pathway.

1. L-Homoserine:NADP+ oxidoreductase, EC 1.1.1.3
   NADP + L-Homoserine ⇌ NADPH + H+ + L-Aspartate4-semialdehyde  (cytosol)
   Genes: PSHA_RS13395 or PSHA_RS11720

2. L-Homoserine:NAD+ oxidoreductase, EC 1.1.1.3
   NAD + L-Homoserine ⇌ NADH + H+ + L-Aspartate4-semialdehyde  (cytosol)
   Genes: PSHA_RS13395 or PSHA_RS11720

3. L-Aspartate-4-semialdehyde:NADP+ oxidoreductase (phosphorylating), EC 1.2.1.11
   NADP + Phosphate + L-Aspartate4-semialdehyde ⇌ NADPH + 4-Phospho-L-aspartate  (cytosol)
   Genes: PSHA_RS10285 or PSHA_RS17375

4. D-Glycerate:NADP+ 2-oxidoreductase, EC 1.1.1.26
   NAD + Glycerate ⇌ NADH + H+ + Hydroxypyruvate  (cytosol)
   Genes: PSHA_RS12895

5. D-Glycerate:NADP+ 2-oxidoreductase, EC 1.1.1.79
   NADP + Glycerate ⇌ NADPH + H+ + Hydroxypyruvate  (cytosol)
   Genes: PSHA_RS12895

6. 3-Phosphoserine:2-oxoglutarate aminotransferase, EC 2.6.1.52
   2-Oxoglutarate + phosphoserine ⇌ L-Glutamate + 3-Phosphonooxypyruvate  (cytosol)
   Genes: PSHA_RS07000

7. 3-Phospho-D-glycerate:NAD+ 2-oxidoreductase, EC 1.1.1.95
   NAD + 3-Phosphoglycerate ⇌ NADH + H+ + 3-Phosphonooxypyruvate  (cytosol)
   Genes: PSHA_RS03255 or PSHA_RS10625

8. ATP:L-homoserine O-phosphotransferase, EC 2.7.1.39
   ATP + L-Homoserine → ADP + O-Phospho-L-homoserine  (cytosol)
   Genes: PSHA_RS11715

9. O-Phospho-L-homoserine phospho-lyase (adding water), EC 4.2.99.2
   H2O + O-Phospho-L-homoserine → Phosphate + H+ + L-Threonine  (cytosol)
   Genes: PSHA_RS11710

10. L-Threonine acetaldehyde-lyase, EC 4.1.2.5
   L-Threonine ⇌ Glycine + Acetaldehyde  (cytosol)
   Genes: PSHA_RS16270

11. 5,10-Methylenetetrahydrofolate:glycine hydroxymethyltransferase, EC 2.1.2.1
   H2O + Glycine + 5-10-Methylenetetrahydrofolate ⇌ L-Serine + Tetrahydrofolate  (cytosol)
   Genes: PSHA_RS11705

12. L-serine ammonia-lyase, EC 4.3.1.15
   L-Serine ⇌ NH3 + Pyruvate  (cytosol)
   Genes: PSHA_RS05770

13. L-Serine hydro-lyase (adding indoleglycerol-phosphate), EC 4.2.1.20
   L-Serine + Indoleglycerol phosphate ⇌ H2O + L-Tryptophan + Glyceraldehyde3-phosphate  (cytosol)
   Genes: PSHA_RS06355 and PSHA_RS06350

14. CDPdiacylglycerol:L-serine 3-O-phosphatidyltransferase, EC 2.7.8.8
   CDP-diacylglycerol + L-Serine ⇌ CMP + ps_BS + H+  (cytosol)
   Genes: PSHA_RS08430

15. S-aminomethyldihydrolipoylprotein:(6S)-tetrahydrofolate, EC 2.1.2.10
   Tetrahydrofolate + S-Aminomethyldihydrolipoylprotein ⇌ NH3 + 5-10-Methylenetetrahydrofolate + Dihydrolipolprotein  (cytosol)
   Genes: PSHA_RS12180 and PSHA_RS12185

16. dihydrolipoylprotein:NAD+ oxidoreductase, EC 1.8.1.4
   NAD + Dihydrolipolprotein ⇌ NADH + H+ + Lipoylprotein  (cytosol)
   Genes: PSHA_RS03700 or (PSHA_RS12175 and PSHA_RS12180)

17. glycine:lipoylprotein oxidoreductase (decarboxylating and, EC 1.4.4.2
   Glycine + H+ + Lipoylprotein → CO2 + S-Aminomethyldihydrolipoylprotein  (cytosol)
   Genes: PSHA_RS12175

18. Succinyl-CoA:glycine C-succinyl-transferase(decarboxylating), EC 2.3.1.37
   Acetyl-CoA + Glycine ⇌ CoA + L-2-Amino-acetoacetate  (cytosol)
   Genes: PSHA_RS11425

19. L-Threonine:NAD+ oxidoreductase, EC 1.1.1.103
   NAD + L-Threonine ⇌ NADH + H+ + L-2-Amino-acetoacetate  (cytosol)
   Genes: PSHA_RS11420

20. Aminoacetic acid:oxygen oxidoreductase (deaminating), EC 1.4.3.3
   H2O + O2 + Glycine → NH3 + H2O2 + Glyoxalate  (cytosol)
   Genes: PSHA_RS02330

21. L-threonine ammonia-lyase, EC 4.3.1.19
   L-Threonine → NH3 + 2-Oxobutyrate  (cytosol)
   Genes: PSHA_RS13605

22. ATP:L-aspartate 4-phosphotransferase, EC 2.7.2.4
   ATP + L-Aspartate + H+ → ADP + 4-Phospho-L-aspartate  (cytosol)
   Genes: PSHA_RS13395 or PSHA_RS06160 or PSHA_RS02605 or PSHA_RS11720

23. L-O-Phosphoserine phosphohydrolase, EC 3.1.3.3
   H2O + phosphoserine → Phosphate + L-Serine + H+  (cytosol)
   Genes: PSHA_RS03230

24. choline dehydrogenase, EC 1.1.1.1
   NAD + Choline ⇌ NADH + H+ + Betaine aldehyde  (cytosol)
   Genes: PSHA_RS16105 or PSHA_RS16860

25. p-Cumic alcohol:NADP+ oxidoreductase, EC 1.2.1.8
   H2O + NADP + Betaine aldehyde ⇌ NADPH + 2 H+ + BET  (cytosol)
   Genes: PSHA_RS16865

26. p-cumic alcohol:NAD+ oxidoreductase, EC 1.2.1.8
   H2O + NAD + Betaine aldehyde ⇌ NADH + 2 H+ + BET  (cytosol)
   Genes: PSHA_RS16865

27. ATP:(R)-glycerate 3-phosphotransferase, EC 2.7.1.31
   ATP + Glycerate ⇌ ADP + 3-Phosphoglycerate  (cytosol)
   Genes: GapFill

28. Aminoacetone:oxygen oxidoreductase(deaminating)(flavin-containing), EC 1.4.3.21, 1.4.3.4
   H2O + O2 + Aminoacetone → NH3 + H2O2 + 2-Oxopropanal  (cytosol)
   Genes: PSHA_RS15705

Genes: PSHA_RS16270, PSHA_RS13395, PSHA_RS11720, PSHA_RS12895, PSHA_RS03255, PSHA_RS10625, PSHA_RS07000, PSHA_RS11715, PSHA_RS13605, PSHA_RS11705, PSHA_RS12175, PSHA_RS11710, PSHA_RS16865, PSHA_RS05770, PSHA_RS11425, PSHA_RS06160, PSHA_RS02605, PSHA_RS06355, PSHA_RS06350, PSHA_RS12180, PSHA_RS12185, PSHA_RS10285, PSHA_RS17375, PSHA_RS03700, PSHA_RS11420, PSHA_RS03230, PSHA_RS16105, PSHA_RS16860, PSHA_RS02330, PSHA_RS08430, GapFill, PSHA_RS15705